AGORA2 Helicobacter pylori Hp A 14: Vitamin B6 metabolism
Organism: Helicobacter pylori Hp A 14
12 reactions and 13 genes.
Reactions are grouped by the subsystem they have in other AGORA2 strains.

reaction | equation | compartment | EC | gene rule | PMID
Erythrose 4-phosphate dehydrogenase | D-Erythrose 4-phosphate + H2O + NAD+ <=> 4-Phospho-D-erythronate + 2 H+ + NADH | cytoplasm | 1.2.1.72 | 992054.3.1314.peg or 992054.3.912.peg | -
Erythronate 4-phosphate (4per) dehydrogenase | 4-Phospho-D-erythronate + NAD+ <=> H+ + NADH + 2-Oxo-3-hydroxy-4-phosphobutanoate | cytoplasm | 1.1.1.290 | 992054.3.699_4.peg or 992054.3.70_4.peg | -
O-Phospho-4-hydroxy-L-threonine:2-oxoglutarate aminotransferase | L-glutamate + 2-Oxo-3-hydroxy-4-phosphobutanoate <=> 2-Oxoglutarate + O-Phospho-4-hydroxy-L-threonine | cytoplasm | 2.6.1.52 | 992054.3.597.peg | -
4-Hydroxy-L-threonine synthase | H2O + O-Phospho-4-hydroxy-L-threonine => 4-Hydroxy-L-threonine + phosphate | cytoplasm | 4.2.3.1 | WP_001117315.1 or AYS46_RS00325 | -
NAD-dependent threonine 4-phosphate dehydrogenase | NAD+ + O-Phospho-4-hydroxy-L-threonine <=> 2-Amino-3-oxo-4-phosphonooxybutyrate + H+ + NADH | cytoplasm | 1.1.1.262 | 992054.3.1539_6.peg | -
4-hydroxythreonine-4-phosphate dehydrogenase | 2-Amino-3-oxo-4-phosphonooxybutyrate + H+ => 3-Amino-2-oxopropyl phosphate + CO2 | cytoplasm | 1.1.1.262 | AYS46_RS07310 or WP_001075080.1 | -
pyridoxine 5-phosphate synthase | 3-Amino-2-oxopropyl phosphate + 1-deoxy-D-xylulose 5-phosphate => 2 H2O + H+ + Pyridoxine 5-phosphate + phosphate | cytoplasm | 2.6.99.2 | 992054.3.1538.peg | -
4-(phosphonooxy)threonine:NAD oxidoreductase | NAD+ + O-Phospho-4-hydroxy-L-threonine <=> 3-Amino-2-oxopropyl phosphate + CO2 + NADH | cytoplasm | - | AYS46_RS07310 or WP_001075080.1 | -
Pyridoxine biosynthesis glutamine amidotransferase | Glyceraldehyde 3-phosphate + L-glutamine + D-ribulose 5-phosphate(2-) => L-glutamate + 3 H2O + H+ + phosphate + Pyridoxal 5-phosphate | cytoplasm | 2.4.2.- | - | -
Pyridoxamine Kinase | ATP + Pyridoxamine => ADP + H+ + Pyridoxamine 5-phosphate | cytoplasm | 2.7.1.35 | AYS46_RS01785 or WP_000261722.1 | -
Pyridoxal Kinase | ATP + Pyridoxal => ADP + H+ + Pyridoxal 5-phosphate | cytoplasm | 2.7.1.35 | WP_000261722.1 or AYS46_RS01785 | -
Pyridoxine Kinase | ATP + Pyridoxine => ADP + H+ + Pyridoxine 5-phosphate | cytoplasm | 2.7.1.35 | WP_000261722.1 or AYS46_RS01785 | -